One subsystem of AGORA 1.03 Campylobacter jejuni jejuni ICDCCJ07004, a genome-scale metabolic model of Campylobacter jejuni jejuni ICDCCJ07004: 50 reactions and 19 genes.

1. Adenylate Kinase, EC 2.7.4.3
   AMP + ATP ⇌ 2 ADP  (cytosol)
   Genes: 6666666.58937.peg.690

2. adenylate kinase (Inorganic triphosphate), EC 2.7.4.3
   AMP + triphosphate(5-) ⇌ ADP + Diphosphate  (cytosol)
   Genes: 6666666.58937.peg.690

3. Adentylate Kinase (GTP), EC 2.7.4.10, 2.7.4.4
   AMP + GTP ⇌ ADP + GDP  (cytosol)
   Genes: 6666666.58937.peg.690

4. Adenylyl-Selenate Kinase, EC 2.7.1.25
   Adenylylselenate + ATP → 3-Phosphoadenylylselenate + ADP + H+  (cytosol)
   Genes: 6666666.58937.peg.1585

5. Adenylosuccinate Synthase, EC 6.3.4.4
   L-aspartate(1-) + GTP + IMP → N6-(1,2-Dicarboxyethyl)-AMP + GDP + 2 H+ + phosphate  (cytosol)
   Genes: 6666666.58937.peg.1672

6. 3, 5-Bisphosphate Nucleotidase, EC 3.1.3.7, 3.1.3.97
   H2O + adenosine 3,5-bismonophosphate(4-) → AMP + phosphate  (cytosol)
   Genes: 6666666.58937.peg.1852

7. Deoxyguanylate Kinase (dGMP:ATP), EC 2.7.4.12, 2.7.4.13, 2.7.4.8
   ATP + dGMP ⇌ ADP + dGDP  (cytosol)
   Genes: 6666666.58937.peg.1332

8. adenylate kinase (dGTP)
   AMP + dGTP ⇌ ADP + dGDP  (cytosol)
   Genes: 6666666.58937.peg.690

9. Nucleoside-Diphosphate Kinase (ATP:dGDP), EC 2.7.4.6
   ATP + dGDP ⇌ ADP + dGTP  (cytosol)
   Genes: 6666666.58937.peg.389

10. IMP Dehydrogenase, EC 1.1.1.205
   H2O + IMP + NAD+ → H+ + NADH + Xanthosine 5-phosphate  (cytosol)
   Genes: 6666666.58937.peg.1203

11. GMP Synthase, EC 6.3.5.2
   ATP + L-glutamine + H2O + Xanthosine 5-phosphate → AMP + L-glutamate(1-) + GMP + 2 H+ + Diphosphate  (cytosol)
   Genes: 6666666.58937.peg.1409

12. Guanylate Kinase (GMP:ATP), EC 2.7.4.8
   ATP + GMP ⇌ ADP + GDP  (cytosol)
   Genes: 6666666.58937.peg.1332

13. guanylate kinase (GMPdATP), EC 2.7.4.8
   dATP + GMP ⇌ dADP + GDP  (cytosol)
   Genes: 6666666.58937.peg.1332

14. adenylate kinase (dATP)
   AMP + dATP ⇌ ADP + dADP  (cytosol)
   Genes: 6666666.58937.peg.690

15. Nucleoside-Diphosphate Kinase (ATP:dADP), EC 2.7.4.6
   ATP + dADP ⇌ ADP + dATP  (cytosol)
   Genes: 6666666.58937.peg.389

16. ATP:AMP Phosphotransferase Ec:2.7.4.11
   ATP + dAMP(2-) ⇌ ADP + dADP  (cytosol)
   Genes: 6666666.58937.peg.690

17. 5-Nucleotidase (GMP), EC 3.1.3.5
   GMP + H2O → Guanosine + phosphate  (cytosol)

18. Guanosine ribohydrolase, EC 3.2.2.1, 3.2.2.8
   Guanosine + H2O → Guanine + D-ribose  (cytosol)
   Genes: 6666666.58937.peg.397

19. 5-Nucleotidase (XMP), EC 3.1.3.5
   H2O + Xanthosine 5-phosphate → phosphate + xanthosine  (cytosol)

20. Xanthosine hydrolase, EC 3.2.2.1
   H2O + xanthosine → D-ribose + Xanthine  (cytosol)
   Genes: 6666666.58937.peg.397

21. Inosine hydrolase, EC 3.2.2.1, 3.2.2.2, 3.2.2.8
   H2O + Inosine → Hypoxanthine + D-ribose  (cytosol)
   Genes: 6666666.58937.peg.397

22. Nucleoside-Diphosphate Kinase (ATP:GDP), EC 2.7.4.6
   ATP + GDP ⇌ ADP + GTP  (cytosol)
   Genes: 6666666.58937.peg.389

23. Nucleoside-Diphosphate Kinase (ATP:UDP), EC 2.7.4.6
   ATP + UDP ⇌ ADP + UTP  (cytosol)
   Genes: 6666666.58937.peg.389

24. CTP Synthase (NH3), EC 6.3.4.2
   ATP + Ammonium + UTP → ADP + CTP + 2 H+ + phosphate  (cytosol)
   Genes: 6666666.58937.peg.79

25. adenylate kinase (CTP)
   AMP + CTP ⇌ ADP + CDP  (cytosol)
   Genes: 6666666.58937.peg.690

26. Nucleoside-Diphosphate Kinase (ATP:CDP), EC 2.7.4.6
   ATP + CDP ⇌ ADP + CTP  (cytosol)
   Genes: 6666666.58937.peg.389

27. dCTP deaminase, EC 3.5.4.13
   CTP + H2O + H+ → Ammonium + UTP  (cytosol)
   Genes: 6666666.58937.peg.1454

28. Uridine triphosphate:AMP phosphotransferase
   AMP + UTP ⇌ ADP + UDP  (cytosol)
   Genes: 6666666.58937.peg.690

29. Ribonucleoside-Diphosphate Reductase (CDP), EC 1.17.4.1
   CDP + Reduced thioredoxin → dCDP + H2O + Oxidized thioredoxin  (cytosol)
   Genes: 6666666.58937.peg.286 or 6666666.58937.peg.76

30. adenylate kinase (dCTP)
   AMP + dCTP ⇌ ADP + dCDP  (cytosol)
   Genes: 6666666.58937.peg.690

31. Nucleoside-Diphosphate Kinase (ATP:dCDP), EC 2.7.4.6
   ATP + dCDP ⇌ ADP + dCTP  (cytosol)
   Genes: 6666666.58937.peg.389

32. dCTP deaminase, EC 3.5.4.13
   dCTP + H2O + H+ → dUTP + Ammonium  (cytosol)
   Genes: 6666666.58937.peg.1454

33. adenylate kinase (dUTP)
   AMP + dUTP ⇌ ADP + dUDP  (cytosol)
   Genes: 6666666.58937.peg.690

34. Nucleoside-Diphosphate Kinase (ATP:dUDP), EC 2.7.4.6
   ATP + dUDP ⇌ ADP + dUTP  (cytosol)
   Genes: 6666666.58937.peg.389

35. ATP:dUMP Phosphotransferase
   ATP + dUMP ⇌ ADP + dUDP  (cytosol)
   Genes: 6666666.58937.peg.1437

36. Nucleoside-Diphosphate Kinase (ATP:IDP), EC 2.7.4.6
   ATP + IDP(3-) ⇌ ADP + ITP(3-)  (cytosol)
   Genes: 6666666.58937.peg.389

37. 5-Nucleotidase (dAMP), EC 3.1.3.5, 3.1.3.89
   dAMP(2-) + H2O → 2-deoxyadenosine + phosphate  (cytosol)

38. 5-Nucleotidase (AMP), EC 3.1.3.5
   AMP + H2O → Adenosine + phosphate  (cytosol)

39. 5-Nucleotidase (dGMP), EC 3.1.3.5, 3.1.3.89
   dGMP + H2O → Deoxyguanosine + phosphate  (cytosol)

40. guanosine-3,5-bis(diphosphate) 3-diphosphatase, EC 3.1.7.2
   H2O + Guanosine 3,5-bis(diphosphate) → GDP + Diphosphate  (cytosol)
   Genes: 6666666.58937.peg.1435 or 6666666.58937.peg.1434

41. Ribonucleoside-Diphosphate Reductase (ADP), EC 1.17.4.1
   ADP + Reduced thioredoxin → dADP + H2O + Oxidized thioredoxin  (cytosol)
   Genes: 6666666.58937.peg.286 or 6666666.58937.peg.76

42. Ribonucleoside-Diphosphate Reductase (GDP), EC 1.17.4.1
   GDP + Reduced thioredoxin → dGDP + H2O + Oxidized thioredoxin  (cytosol)
   Genes: 6666666.58937.peg.286 or 6666666.58937.peg.76

43. Ribonucleoside-Diphosphate Reductase (UDP), EC 1.17.4.1
   Reduced thioredoxin + UDP → dUDP + H2O + Oxidized thioredoxin  (cytosol)
   Genes: 6666666.58937.peg.286 or 6666666.58937.peg.76

44. Sulfate Adenylyltransferase, EC 2.7.7.4
   ATP + H+ + sulfate → 5-adenylyl sulfate(2-) + Diphosphate  (cytosol)
   Genes: 6666666.58937.peg.1784 or 6666666.58937.peg.1584

45. Adenylyl-Sulfate Kinase, EC 2.7.1.25
   5-adenylyl sulfate(2-) + ATP → ADP + H+ + Phosphoadenosine phosphosulfate  (cytosol)
   Genes: 6666666.58937.peg.1585

46. Thymidylate Synthase, EC 2.1.1.45
   dUMP + 5,10-Methylenetetrahydrofolate → 7,8-Dihydrofolate + dTMP  (cytosol)

47. DTMP Kinase, EC 2.7.4.12, 2.7.4.13, 2.7.4.9
   ATP + dTMP → ADP + dTDP  (cytosol)
   Genes: 6666666.58937.peg.881

48. adenylate kinase (dTTP)
   AMP + dTTP ⇌ ADP + dTDP  (cytosol)
   Genes: 6666666.58937.peg.690

49. Nucleoside-Diphosphate Kinase (ATP:dTDP), EC 2.7.4.6
   ATP + dTDP ⇌ ADP + dTTP  (cytosol)
   Genes: 6666666.58937.peg.389

50. UMP Kinase, EC 2.7.4.14, 2.7.4.22, 2.7.4.4
   ATP + UMP ⇌ ADP + UDP  (cytosol)
   Genes: 6666666.58937.peg.1437

Subsystem: Nucleotide interconversion